Thiamine metabolism in Prevotella loescheii DSM 19665 = JCM 12249 = ATCC 15930
Subsystem of AGORA 1.03 Prevotella loescheii DSM 19665 = JCM 12249 = ATCC 15930, a genome-scale metabolic model of Prevotella loescheii DSM 19665 = JCM 12249 = ATCC 15930. It holds 8 reactions and 6 genes.

reaction | equation | compartment | EC | gene rule | PMID
4-amino-2-methyl-5-phosphomethylpyrimidine synthetase | 5-amino-1-(5-phospho-D-ribosyl)imidazole + H2O + NAD+ => 4-Amino-2-methyl-5-phosphomethylpyrimidine + 2 Formate + 3 H+ + NADH | cytosol | - | - | -
phosphomethylpyrimidine kinase | 4-Amino-2-methyl-5-phosphomethylpyrimidine + ATP => 2-Methyl-4-amino-5-hydroxymethylpyrimidine diphosphate + ADP | cytosol | 2.7.4.7 | 1122985.3.peg.850 | -
thiamine-phosphate diphosphorylase | 2-Methyl-4-amino-5-hydroxymethylpyrimidine diphosphate + 4-Methyl-5-(2-phosphoethyl)-thiazole + H+ => Diphosphate + Thiamin monophosphate | cytosol | 2.5.1.3 | 1122985.3.peg.2426 | -
thiamine-phosphate kinase | ATP + Thiamin monophosphate => ADP + Thiamine diphosphate | cytosol | 2.7.4.16 | g.29664.CDS.2214 | -
thiazole phosphate synthesis | ATP + L-cysteine + 1-deoxy-D-xylulose 5-phosphate + L-tyrosine => 4-Hydroxy-benzyl alcohol + 4-Methyl-5-(2-phosphoethyl)-thiazole + L-alanine + AMP + CO2 + H2O + H+ + Diphosphate | cytosol | - | unknown genes and g.29664.CDS.1306 and unknown genes | -
thiamine kinase | ATP + Thiamin => ADP + H+ + Thiamin monophosphate | cytosol | 2.7.1.89 | - | -
thiaminase | H2O + Thiamin => 4-Amino-5-hydroxymethyl-2-methylpyrimidine + 4-Methyl-5-(2-hydroxyethyl)-thiazole + H+ | cytosol | 3.5.99.2 | g.29664.CDS.584 or g.29664.CDS.724 | -
hydroxymethylpyrimidine kinase (ATP) | 4-Amino-5-hydroxymethyl-2-methylpyrimidine + ATP => 4-Amino-2-methyl-5-phosphomethylpyrimidine + ADP + H+ | cytosol | 2.7.1.49 | 1122985.3.peg.850 | -